One subsystem of AGORA2 Lactobacillus plantarum 16, a genome-scale metabolic model of Lactobacillus plantarum 16, version 2.01: 4 reactions and 1 gene.
Reactions are grouped by the subsystem they have in other AGORA2 strains.

1. GD1b synthase
   CMP-N-acetyl-beta-neuraminate(2-) + ganglioside GM1 ⇌ CMP + GD1b + H+  (cytoplasm)
   Genes: LP16_RS06160

2. GD2 synthase
   N-Acetyl-D-galactosaminyl-1,4-beta-N-acetylneuraminyl-2,3-alpha-D- galactosyl-1,4-beta-D-glucosylceramide + CMP-N-acetyl-beta-neuraminate(2-) ⇌ CMP + GD2 + H+  (cytoplasm)
   Genes: LP16_RS06160

3. GQ1 synthase
   CMP-N-acetyl-beta-neuraminate(2-) + GT1a ⇌ CMP + GQ1 + H+  (cytoplasm)
   Genes: LP16_RS06160

4. GT1b synthase
   CMP-N-acetyl-beta-neuraminate(2-) + N-acetylneuraminosyl-D-galactosyl-N-acetyl-D-galactosaminyl-(N-acetylneuraminosyl)-D-galactosyl-D-glucosylceramide dianion ⇌ CMP + GT1b + H+  (cytoplasm)
   Genes: LP16_RS06160

Subsystem: O-glycan degradation